Aminobenzoate degradation - Curtobacterium sp. SGAir0471
KEGG pathway cug00627
Organism: Curtobacterium sp. SGAir0471 (Prokaryotes > Bacteria > Actinomycetota > Curtobacterium)
The steps and any description are KEGG's general ones. This genome's genes are matched to them by orthology.
Class: Metabolism > Xenobiotics biodegradation and metabolism

Reactions
- Benzoyl phosphate => Benzoate. Benzoyl phosphate + H2O <=> Benzoate + Orthophosphate (R01421, EC 3.6.1.7). Catalysed by acylphosphatase: C1N91_11605.
- Benzamide => Benzoate. Benzamide + H2O <=> Benzoate + Ammonia (R05590, EC 3.5.1.4). Catalysed by amidase: C1N91_03110, C1N91_03915, C1N91_07460, C1N91_08475, C1N91_09355.
